blankName (saracardoso/Metabolic_Models): Transport reactions (part 14 of 23)
Organism: Homo sapiens
4034 reactions and 586 genes.

2277. MAR09755
   12,15,18,21-tetracosatetraenoic acid [lysosome] → 12,15,18,21-tetracosatetraenoic acid [cytosol] Closed in the default model.

2278. MAR09756
   13,16,19-docosatrienoic acid [lysosome] → 13,16,19-docosatrienoic acid [cytosol] Closed in the default model.

2279. MAR09757
   7-palmitoleic acid [lysosome] → 7-palmitoleic acid [cytosol] Closed in the default model.

2280. MAR09758
   8,11-eicosadienoic acid [lysosome] → 8,11-eicosadienoic acid [cytosol] Closed in the default model.

2281. MAR09759
   9-eicosenoic acid [lysosome] → 9-eicosenoic acid [cytosol] Closed in the default model.

2282. MAR09760
   9-heptadecylenic acid [lysosome] → 9-heptadecylenic acid [cytosol] Closed in the default model.

2283. MAR09761
   adrenic acid [lysosome] → adrenic acid [cytosol] Closed in the default model.

2284. MAR09762
   arachidonate [lysosome] → arachidonate [cytosol] Closed in the default model.

2285. MAR09763
   behenic acid [lysosome] → behenic acid [cytosol] Closed in the default model.

2286. MAR09764
   cerotic acid [lysosome] → cerotic acid [cytosol] Closed in the default model.

2287. MAR09765
   cis-cetoleic acid [lysosome] → cis-cetoleic acid [cytosol] Closed in the default model.

2288. MAR09766
   cis-erucic acid [lysosome] → cis-erucic acid [cytosol] Closed in the default model.

2289. MAR09767
   cis-gondoic acid [lysosome] → cis-gondoic acid [cytosol] Closed in the default model.

2290. MAR09768
   cis-vaccenic acid [lysosome] → cis-vaccenic acid [cytosol] Closed in the default model.

2291. MAR09769
   DHA [lysosome] → DHA [cytosol] Closed in the default model.

2292. MAR09770
   dihomo-gamma-linolenate [lysosome] → dihomo-gamma-linolenate [cytosol] Closed in the default model.

2293. MAR09771
   DPA [lysosome] → DPA [cytosol] Closed in the default model.

2294. MAR09772
   eicosanoate [lysosome] → eicosanoate [cytosol] Closed in the default model.

2295. MAR09773
   elaidate [lysosome] → elaidate [cytosol] Closed in the default model.

2296. MAR09774
   EPA [lysosome] → EPA [cytosol] Closed in the default model.

2297. MAR09775
   gamma-linolenate [lysosome] → gamma-linolenate [cytosol] Closed in the default model.

2298. MAR09776
   henicosanoic acid [lysosome] → henicosanoic acid [cytosol] Closed in the default model.

2299. MAR09777
   lauric acid [lysosome] → lauric acid [cytosol] Closed in the default model.

2300. MAR09778
   lignocerate [lysosome] → lignocerate [cytosol] Closed in the default model.

2301. MAR09779
   linoleate [lysosome] → linoleate [cytosol] Closed in the default model.

2302. MAR09780
   linolenate [lysosome] → linolenate [cytosol] Closed in the default model.

2303. MAR09781
   margaric acid [lysosome] → margaric acid [cytosol] Closed in the default model.

2304. MAR09782
   mead acid [lysosome] → mead acid [cytosol] Closed in the default model.

2305. MAR09783
   myristic acid [lysosome] → myristic acid [cytosol] Closed in the default model.

2306. MAR09784
   nervonic acid [lysosome] → nervonic acid [cytosol] Closed in the default model.

2307. MAR00339
   ATP [cytosol] + H2O [cytosol] + nervonic acid [cytosol] → ADP [cytosol] + H+ [cytosol] + nervonic acid [extracellular] + Pi [cytosol]
   Genes: ABCA1 Closed in the default model.

2308. MAR00336
   nervonic acid [extracellular] → nervonic acid [cytosol]
   Genes: SLC27A6 or FABP3 or SLC27A1 or CD36 or SLC27A3 or FABP2 or FABP1 or FABP7 or FABP5 or SLC27A4 or FABP6 or FABP4 or FABP12 or FABP9 Closed in the default model.

2309. MAR08947, EC 6.2.1.-
   Na+ [extracellular] + nervonic acid [extracellular] → Na+ [cytosol] + nervonic acid [cytosol]
   Genes: SLC27A6 or SLC27A1 or SLC27A3 or SLC27A4
   MetaNetX MNXR99460

2310. Transport of 15-Tetracosenoate, Diffusion (MAR11581)
   ATP [cytosol] + H2O [cytosol] + nervonic acid [extracellular] → ADP [cytosol] + H+ [cytosol] + nervonic acid [cytosol] + Pi [cytosol]
   Genes: SLC27A5 or SLC27A6 or SLC27A1 or SLC27A2 or SLC27A3 or SLC27A4
   Evidence: PMID 16868315, 17901542, 16357361, 17495600 Closed in the default model.

2311. MAR09785
   nonadecylic acid [lysosome] → nonadecylic acid [cytosol] Closed in the default model.

2312. MAR00281
   ATP [cytosol] + H2O [cytosol] + nonadecylic acid [cytosol] → ADP [cytosol] + H+ [cytosol] + nonadecylic acid [extracellular] + Pi [cytosol]
   Genes: ABCA1 Closed in the default model.

2313. MAR00278
   nonadecylic acid [extracellular] → nonadecylic acid [cytosol]
   Genes: SLC27A6 or FABP3 or SLC27A1 or CD36 or SLC27A3 or FABP2 or FABP1 or FABP7 or FABP5 or SLC27A4 or FABP6 or FABP4 or FABP12 or FABP9

2314. MAR09786
   oleate [lysosome] → oleate [cytosol] Closed in the default model.

2315. MAR00265
   ATP [cytosol] + H2O [cytosol] + oleate [cytosol] → ADP [cytosol] + H+ [cytosol] + oleate [extracellular] + Pi [cytosol]
   Genes: ABCA1
   Evidence: PMID 16858612
   MetaNetX MNXR105488 Closed in the default model.

2316. MAR00262
   oleate [extracellular] → oleate [cytosol]
   Genes: SLC27A6 or FABP3 or SLC27A1 or CD36 or SLC27A3 or FABP2 or FABP1 or FABP7 or FABP5 or SLC27A4 or FABP6 or FABP4 or FABP12 or FABP9
   Evidence: PMID 12883891, 12856180, 11023036, 1554704, 18021224, 4553030, 793184, 8725559, 8781017, 12739169
   MetaNetX MNXR99110 Closed in the default model.

2317. MAR08940, EC 6.2.1.-
   Na+ [extracellular] + oleate [extracellular] → Na+ [cytosol] + oleate [cytosol]
   Genes: SLC27A6 or SLC27A1 or SLC27A3 or SLC27A4
   MetaNetX MNXR99453 Closed in the default model.

2318. Uptake of Octadecenoate (MAR07156)
   ATP [cytosol] + CoA [cytosol] + oleate [extracellular] → AMP [cytosol] + oleoyl-CoA [cytosol] + PPi [cytosol]
   Genes: SLC27A4
   Evidence: PMID 10518211, 20086080, 12856180, 26635907
   MetaNetX MNXR102175

2319. Fatty Acid Intracellular Transport (MAR01562)
   oleoyl-CoA [cytosol] ⇌ oleoyl-CoA [peroxisome]
   MetaNetX MNXR102156

2320. Postulated Transport Reaction (MAR02377), EC 2.3.1.86
   oleoyl-CoA [cytosol] → oleoyl-CoA [mitochondria]
   MetaNetX MNXR102156 Closed in the default model.

2321. MAR09787
   omega-3-arachidonic acid [lysosome] → omega-3-arachidonic acid [cytosol] Closed in the default model.

2322. MAR00359
   ATP [cytosol] + H2O [cytosol] + omega-3-arachidonic acid [cytosol] → ADP [cytosol] + H+ [cytosol] + omega-3-arachidonic acid [extracellular] + Pi [cytosol]
   Genes: ABCA1 Closed in the default model.

2323. MAR00356
   omega-3-arachidonic acid [extracellular] → omega-3-arachidonic acid [cytosol]
   Genes: SLC27A6 or FABP3 or SLC27A1 or CD36 or SLC27A3 or FABP2 or FABP1 or FABP7 or FABP5 or SLC27A4 or FABP6 or FABP4 or FABP12 or FABP9

2324. MAR09788
   palmitate [lysosome] → palmitate [cytosol] Closed in the default model.

2325. MAR09789
   palmitolate [lysosome] → palmitolate [cytosol] Closed in the default model.

2326. MAR09790
   pentadecylic acid [lysosome] → pentadecylic acid [cytosol] Closed in the default model.

2327. MAR00215
   ATP [cytosol] + H2O [cytosol] + pentadecylic acid [cytosol] → ADP [cytosol] + H+ [cytosol] + pentadecylic acid [extracellular] + Pi [cytosol]
   Genes: ABCA1 Closed in the default model.

2328. MAR00212
   pentadecylic acid [extracellular] → pentadecylic acid [cytosol]
   Genes: SLC27A6 or FABP3 or SLC27A1 or CD36 or SLC27A3 or FABP2 or FABP1 or FABP7 or FABP5 or SLC27A4 or FABP6 or FABP4 or FABP12 or FABP9

2329. MAR09791
   physeteric acid [lysosome] → physeteric acid [cytosol] Closed in the default model.

2330. MAR00211
   ATP [cytosol] + H2O [cytosol] + physeteric acid [cytosol] → ADP [cytosol] + H+ [cytosol] + physeteric acid [extracellular] + Pi [cytosol]
   Genes: ABCA1

2331. MAR00208
   physeteric acid [extracellular] → physeteric acid [cytosol]
   Genes: SLC27A6 or FABP3 or SLC27A1 or CD36 or SLC27A3 or FABP2 or FABP1 or FABP7 or FABP5 or SLC27A4 or FABP6 or FABP4 or FABP12 or FABP9 Closed in the default model.

2332. MAR09792
   stearate [lysosome] → stearate [cytosol] Closed in the default model.

2333. MAR00253
   ATP [cytosol] + H2O [cytosol] + stearate [cytosol] → ADP [cytosol] + H+ [cytosol] + Pi [cytosol] + stearate [extracellular]
   Genes: ABCA1
   Evidence: PMID 16858612
   MetaNetX MNXR105489

2334. MAR00248
   stearate [extracellular] → stearate [cytosol]
   Genes: SLC27A6 or FABP3 or SLC27A1 or CD36 or SLC27A3 or FABP2 or FABP1 or FABP7 or FABP5 or SLC27A4 or FABP6 or FABP4 or FABP12 or FABP9
   Evidence: PMID 12883891, 12856180, 11023036, 1554704, 18021224, 4553030, 793184, 8725559, 8781017, 12739169
   MetaNetX MNXR104604 Closed in the default model.

2335. MAR08941, EC 6.2.1.-
   Na+ [extracellular] + stearate [extracellular] → Na+ [cytosol] + stearate [cytosol]
   Genes: SLC27A6 or SLC27A1 or SLC27A3 or SLC27A4
   MetaNetX MNXR99454 Closed in the default model.

2336. Uptake of Octadecanoate (N-C18:0) (MAR08983)
   ATP [cytosol] + CoA [cytosol] + stearate [extracellular] → AMP [cytosol] + PPi [cytosol] + stearoyl-CoA [cytosol]
   Evidence: PMID 10518211, 20086080, 12856180, 26635907
   MetaNetX MNXR102141 Closed in the default model.

2337. Fatty Acid Intracellular Transport (MAR01719), EC 2.4.99.7
   stearoyl-CoA [cytosol] → stearoyl-CoA [peroxisome]
   MetaNetX MNXR104598 Closed in the default model.

2338. Transport of Stearoyl Coenzyme A from Cytosol to Peroxisomes (MAR06812)
   ATP [cytosol] + H2O [cytosol] + stearoyl-CoA [cytosol] → ADP [cytosol] + H+ [cytosol] + Pi [cytosol] + stearoyl-CoA [peroxisome]
   Genes: ABCD1
   MetaNetX MNXR104597 Closed in the default model.

2339. MAR09793
   stearidonic acid [lysosome] → stearidonic acid [cytosol]
   Genes: SLC27A5 Closed in the default model.

2340. MAR00355
   ATP [cytosol] + H2O [cytosol] + stearidonic acid [cytosol] → ADP [cytosol] + H+ [cytosol] + Pi [cytosol] + stearidonic acid [extracellular]
   Genes: ABCA1 Closed in the default model.

2341. MAR00352
   stearidonic acid [extracellular] → stearidonic acid [cytosol]
   Genes: SLC27A6 or FABP3 or SLC27A1 or CD36 or SLC27A3 or FABP2 or FABP1 or FABP7 or FABP5 or SLC27A4 or FABP6 or FABP4 or FABP12 or FABP9

2342. MAR09794
   tricosanoic acid [lysosome] → tricosanoic acid [cytosol] Closed in the default model.

2343. MAR00329
   ATP [cytosol] + H2O [cytosol] + tricosanoic acid [cytosol] → ADP [cytosol] + H+ [cytosol] + Pi [cytosol] + tricosanoic acid [extracellular]
   Genes: ABCA1

2344. MAR00326
   tricosanoic acid [extracellular] → tricosanoic acid [cytosol]
   Genes: SLC27A6 or FABP3 or SLC27A1 or CD36 or SLC27A3 or FABP2 or FABP1 or FABP7 or FABP5 or SLC27A4 or FABP6 or FABP4 or FABP12 or FABP9 Closed in the default model.

2345. MAR09795
   tridecylic acid [lysosome] → tridecylic acid [cytosol] Closed in the default model.

2346. MAR00194
   ATP [cytosol] + H2O [cytosol] + tridecylic acid [cytosol] → ADP [cytosol] + H+ [cytosol] + Pi [cytosol] + tridecylic acid [extracellular]
   Genes: ABCA1 Closed in the default model.

2347. MAR00191
   tridecylic acid [extracellular] → tridecylic acid [cytosol]
   Genes: SLC27A6 or FABP3 or SLC27A1 or CD36 or SLC27A3 or FABP2 or FABP1 or FABP7 or FABP5 or SLC27A4 or FABP6 or FABP4 or FABP12 or FABP9

2348. MAR09796
   ximenic acid [lysosome] → ximenic acid [cytosol] Closed in the default model.

2349. MAR00347
   ATP [cytosol] + H2O [cytosol] + ximenic acid [cytosol] → ADP [cytosol] + H+ [cytosol] + Pi [cytosol] + ximenic acid [extracellular]
   Genes: ABCA1 Closed in the default model.

2350. MAR00344
   ximenic acid [extracellular] → ximenic acid [cytosol]
   Genes: SLC27A6 or FABP3 or SLC27A1 or CD36 or SLC27A3 or FABP2 or FABP1 or FABP7 or FABP5 or SLC27A4 or FABP6 or FABP4 or FABP12 or FABP9

2351. MAR00731
   ceramide pool [cytosol] → ceramide pool [Golgi apparatus]
   Genes: CERT1 Closed in the default model.

2352. MAR00732
   CoA [cytosol] ⇌ CoA [Golgi apparatus]
   MetaNetX MNXR96815

2353. MAR00918
   UDP-galactose [cytosol] + UMP [Golgi apparatus] ⇌ UDP-galactose [Golgi apparatus] + UMP [cytosol]
   Genes: SLC35A3 or SLC35D2 or SLC35B4 or SLC35D2-HSD17B3
   MetaNetX MNXR105067

2354. MAR07715
   UMP [cytosol] → UMP [lysosome]
   Rhea 27929, 27926 Closed in the default model.

2355. MAR07204
   UDP-glucuronate [cytosol] + UMP [Golgi apparatus] ⇌ UDP-glucuronate [Golgi apparatus] + UMP [cytosol]
   MetaNetX MNXR105065

2356. MAR07433
   UDP-N-acetyl-D-galactosamine [cytosol] + UMP [Golgi apparatus] ⇌ UDP-N-acetyl-D-galactosamine [Golgi apparatus] + UMP [cytosol]
   Genes: SLC35A2
   MetaNetX MNXR105081

2357. MAR07434
   UDP-N-acetylglucosamine [cytosol] + UMP [Golgi apparatus] ⇌ UDP-N-acetylglucosamine [Golgi apparatus] + UMP [cytosol]
   Genes: SLC35D2 or SLC35D2-HSD17B3
   MetaNetX MNXR105086

2358. MAR04880
   UDP-glucuronate [cytosol] + UMP [endoplasmic reticulum] ⇌ UDP-glucuronate [endoplasmic reticulum] + UMP [cytosol]
   Genes: SLC35D1
   Evidence: PMID 9759482
   MetaNetX MNXR105065

2359. MAR08859
   UMP [cytosol] → UMP [endoplasmic reticulum]
   Rhea 27929, 27926; MetaNetX MNXR105127 Closed in the default model.

2360. MAR04879
   UDP-glucose [cytosol] + UMP [endoplasmic reticulum] → UDP-glucose [endoplasmic reticulum] + UMP [cytosol]
   Evidence: PMID 9759482
   MetaNetX MNXR105067 Closed in the default model.

2361. MAR04881
   UDP-N-acetylglucosamine [cytosol] + UMP [endoplasmic reticulum] → UDP-N-acetylglucosamine [endoplasmic reticulum] + UMP [cytosol]
   Genes: SLC35D2 or SLC35D2-HSD17B3
   Evidence: PMID 12759756, 17466261, 9759482
   MetaNetX MNXR105086

2362. MAR06385
   UDP-galactose [cytosol] + UMP [endoplasmic reticulum] → UDP-galactose [endoplasmic reticulum] + UMP [cytosol]
   Genes: SLC35A2
   Evidence: PMID 12759756
   MetaNetX MNXR105062

2363. MAR04892
   H2O [cytosol] ⇌ H2O [Golgi apparatus]
   Rhea 29670, 29667; MetaNetX MNXR98641

2364. MAR04955
   disialyl-T antigen [Golgi apparatus] → disialyl-T antigen [cytosol] Closed in the default model.

2365. MAR07173
   disialyl-T antigen [cytosol] → disialyl-T antigen [extracellular] Closed in the default model.

2366. MAR07201
   Xyl-L-Ser-[protein] [endoplasmic reticulum] → Xyl-L-Ser-[protein] [Golgi apparatus]
   MetaNetX MNXR105244

2367. MAR07431
   [protein]-L-serine [cytosol] → [protein]-L-serine [Golgi apparatus] Closed in the default model.

2368. MAR07437
   sialyl-Tn antigen [Golgi apparatus] → sialyl-Tn antigen [cytosol] Closed in the default model.

2369. MAR07184
   sialyl-Tn antigen [cytosol] → sialyl-Tn antigen [extracellular] Closed in the default model.

2370. MAR07693
   CMP [Golgi apparatus] + CMP-N-acetylneuraminate [cytosol] ⇌ CMP [cytosol] + CMP-N-acetylneuraminate [Golgi apparatus]
   Genes: SLC35A1
   MetaNetX MNXR96801

2371. MAR07740
   PAPS [cytosol] ⇌ PAPS [Golgi apparatus]
   Genes: SLC35B2
   MetaNetX MNXR102380

2372. MAR07743
   GDP [cytosol] + H+ [cytosol] ⇌ GDP [Golgi apparatus] + H+ [Golgi apparatus]
   Genes: KPNA6 or XPO7 or XPO6

2373. MAR07793
   H+ [cytosol] ⇌ H+ [Golgi apparatus]
   Rhea 34982, 34979; MetaNetX MNXR100765

2374. MAR08084
   cGMP [cytosol] → cGMP [Golgi apparatus] Closed in the default model.

2375. MAR08086
   cAMP [cytosol] → cAMP [Golgi apparatus] Closed in the default model.

2376. MAR08146
   glucosylceramide pool [cytosol] → glucosylceramide pool [Golgi apparatus]
   Genes: CERT1
   MetaNetX MNXR96646 Closed in the default model.

2377. MAR08153
   gal-glcnac-gal-globoside [cytosol] → gal-glcnac-gal-globoside [Golgi apparatus]
   MetaNetX MNXR99935 Closed in the default model.

2378. MAR08157
   sialyl(1,3)-sialyl(2,6)-galactosylgloboside [cytosol] → sialyl(1,3)-sialyl(2,6)-galactosylgloboside [Golgi apparatus]
   MetaNetX MNXR95280 Closed in the default model.

2379. MAR08160
   sialyl(2,3)-sialyl(2,6)-galactosylgloboside [cytosol] → sialyl(2,3)-sialyl(2,6)-galactosylgloboside [Golgi apparatus]
   MetaNetX MNXR95282 Closed in the default model.

2380. MAR08163
   disialylgalactosylgloboside [cytosol] → disialylgalactosylgloboside [Golgi apparatus]
   MetaNetX MNXR95286 Closed in the default model.

2381. MAR08195
   beta-GalNAc-globoside [cytosol] → beta-GalNAc-globoside [Golgi apparatus]
   MetaNetX MNXR95254 Closed in the default model.

2382. MAR08199
   alpha-GalNAc-globoside [cytosol] → alpha-GalNAc-globoside [Golgi apparatus]
   MetaNetX MNXR95231 Closed in the default model.

2383. MAR08205
   D-galactosyl-N-acylsphingosine [cytosol] ⇌ D-galactosyl-N-acylsphingosine [Golgi apparatus]
   MetaNetX MNXR100014

2384. MAR08207
   sulfatide galactocerebroside [cytosol] → sulfatide galactocerebroside [Golgi apparatus]
   MetaNetX MNXR104359 Closed in the default model.

2385. MAR08213
   digalactosylceramidesulfate [cytosol] → digalactosylceramidesulfate [Golgi apparatus]
   MetaNetX MNXR97466 Closed in the default model.

2386. MAR08215
   digalactosylceramide [cytosol] → digalactosylceramide [Golgi apparatus]
   MetaNetX MNXR97482 Closed in the default model.

2387. MAR08222
   fucosyl-galactosylgloboside [cytosol] → fucosyl-galactosylgloboside [Golgi apparatus]
   MetaNetX MNXR99705 Closed in the default model.

2388. MAR08230
   9-O-acetylated-GD3 [cytosol] ⇌ 9-O-acetylated-GD3 [Golgi apparatus]
   MetaNetX MNXR102104

2389. MAR08232
   9-O-acetylated-GT3 [cytosol] ⇌ 9-O-acetylated-GT3 [Golgi apparatus]
   MetaNetX MNXR102106

2390. MAR08241
   SM pool [cytosol] ⇌ SM pool [Golgi apparatus]
   MetaNetX MNXR104488

2391. Vesicle Transport of Sphingomyelin from Golgi to Extracellular (MAR12084)
   SM pool [Golgi apparatus] → SM pool [extracellular] Closed in the default model.

2392. Endocytosis of Sphingomyelin (MAR12085)
   ATP [lysosome] + H2O [lysosome] + SM pool [extracellular] → ADP [lysosome] + H+ [lysosome] + Pi [lysosome] + SM pool [lysosome] Closed in the default model.

2393. MAR08252
   galgalgalthcrm heparan sulfate [cytosol] → galgalgalthcrm heparan sulfate [Golgi apparatus]
   MetaNetX MNXR99974 Closed in the default model.

2394. MAR08265
   fucacgalfucgalacglcgalgluside heparan sulfate [cytosol] → fucacgalfucgalacglcgalgluside heparan sulfate [Golgi apparatus]
   MetaNetX MNXR99685 Closed in the default model.

2395. MAR08269
   fucgalfucgalacglcgalgluside heparan sulfate [cytosol] → fucgalfucgalacglcgalgluside heparan sulfate [Golgi apparatus]
   MetaNetX MNXR99700 Closed in the default model.

2396. MAR08272
   glycolipid [cytosol] → glycolipid [Golgi apparatus]
   MetaNetX MNXR99680 Closed in the default model.

2397. MAR08282
   galfuc12gal14acglcgalgluside heparan sulfate [cytosol] → galfuc12gal14acglcgalgluside heparan sulfate [Golgi apparatus]
   MetaNetX MNXR99968 Closed in the default model.

2398. MAR08289
   type III A glycolipid [cytosol] → type III A glycolipid [Golgi apparatus]
   MetaNetX MNXR95237 Closed in the default model.

2399. MAR08296
   type IIIAb [cytosol] → type IIIAb [Golgi apparatus]
   MetaNetX MNXR95239 Closed in the default model.

2400. MAR08299
   galfucgalacglcgal14acglcgalgluside heparan sulfate [cytosol] → galfucgalacglcgal14acglcgalgluside heparan sulfate [Golgi apparatus]
   MetaNetX MNXR99970 Closed in the default model.

2401. Blood Group Intracellular Transport (MAR01340), EC 3.2.1.23
   galfucgalacglcgal14acglcgalgluside heparan sulfate [Golgi apparatus] → G00083 [cytosol]
   MetaNetX MNXR99968 Closed in the default model.

2402. MAR09646
   G00083 [cytosol] → G00083 [extracellular] Closed in the default model.

2403. MAR08303
   galgalfucfucgalacglcgalacglcgal14acglcgalgluside heparan sulfate [cytosol] → galgalfucfucgalacglcgalacglcgal14acglcgalgluside heparan sulfate [Golgi apparatus]
   MetaNetX MNXR99972 Closed in the default model.

2404. MAR08310
   fucfucfucgalacglc13galacglcgal14acglcgalgluside heparan sulfate [cytosol] ⇌ fucfucfucgalacglc13galacglcgal14acglcgalgluside heparan sulfate [Golgi apparatus]
   MetaNetX MNXR99694

2405. MAR08312
   fucfuc132galacglcgal14acglcgalgluside heparan sulfate [cytosol] → fucfuc132galacglcgal14acglcgalgluside heparan sulfate [Golgi apparatus]
   MetaNetX MNXR99692 Closed in the default model.

2406. MAR08314
   fucfucfucgalacglcgal14acglcgalgluside heparan sulfate [cytosol] → fucfucfucgalacglcgal14acglcgalgluside heparan sulfate [Golgi apparatus]
   MetaNetX MNXR99696 Closed in the default model.

2407. MAR08320
   IV3Neu5Ac,III4Fuc-Lc4Cer [cytosol] → IV3Neu5Ac,III4Fuc-Lc4Cer [Golgi apparatus]
   MetaNetX MNXR99686 Closed in the default model.

2408. MAR08323
   lacto-N-fucopentaosyl-III-ceramide [cytosol] → lacto-N-fucopentaosyl-III-ceramide [Golgi apparatus]
   MetaNetX MNXR99698 Closed in the default model.

2409. MAR08328
   3,8-LD1 [cytosol] → 3,8-LD1 [Golgi apparatus]
   MetaNetX MNXR95284 Closed in the default model.

2410. MAR08335
   III3Fuc-nLc6Cer [cytosol] → III3Fuc-nLc6Cer [Golgi apparatus]
   MetaNetX MNXR99676 Closed in the default model.

2411. MAR08338
   VI3NeuAc-nLc6Cer [cytosol] → VI3NeuAc-nLc6Cer [Golgi apparatus]
   MetaNetX MNXR95293 Closed in the default model.

2412. MAR08793
   PAP [Golgi apparatus] → PAP [cytosol]
   MetaNetX MNXR102382

2413. MAR08834
   Pi [Golgi apparatus] → Pi [cytosol]
   MetaNetX MNXR102871

2414. MAR08874
   IV3NeuAc,III3Fuc-nLc4Cer [cytosol] → IV3NeuAc,III3Fuc-nLc4Cer [Golgi apparatus]
   MetaNetX MNXR99684 Closed in the default model.

2415. MAR08880
   GD1beta [cytosol] ⇌ GD1beta [Golgi apparatus]
   MetaNetX MNXR100081

2416. MAR08882
   GD1c [cytosol] → GD1c [Golgi apparatus]
   MetaNetX MNXR100084 Closed in the default model.

2417. MAR08895
   GP1calpha [cytosol] → GP1calpha [Golgi apparatus]
   MetaNetX MNXR100394 Closed in the default model.

2418. MAR08897
   GP1c [cytosol] → GP1c [Golgi apparatus]
   MetaNetX MNXR100396 Closed in the default model.

2419. MAR08900
   GQ1balpha [cytosol] ⇌ GQ1balpha [Golgi apparatus]
   MetaNetX MNXR100424

2420. MAR08902
   GQ1b [cytosol] → GQ1b [Golgi apparatus]
   MetaNetX MNXR100426 Closed in the default model.

2421. MAR08904
   GT1a [cytosol] → GT1a [Golgi apparatus]
   MetaNetX MNXR100439 Closed in the default model.

2422. MAR08920
   mannose [Golgi apparatus] → mannose [cytosol]
   MetaNetX MNXR101402

2423. MAR09665
   AMP [Golgi apparatus] → AMP [cytosol] Closed in the default model.

2424. MAR09666
   phosphatidate-LD-PC pool [Golgi apparatus] → phosphatidate-LD-PC pool [cytosol] Closed in the default model.

2425. phosphatidate-LD-PC pool transport(Cytosol to Mitochondria) (MAR10052)
   phosphatidate-LD-PC pool [cytosol] → phosphatidate-LD-PC pool [mitochondria] Closed in the default model.

2426. MAR09667
   n5m2masn [Golgi apparatus] → n5m2masn [cytosol] Closed in the default model.

2427. MAR09648
   n5m2masn [cytosol] → n5m2masn [extracellular] Closed in the default model.

2428. MAR09668
   glcnac-alpha-1,4-core 2 [Golgi apparatus] → glcnac-alpha-1,4-core 2 [cytosol] Closed in the default model.

2429. MAR09655
   glcnac-alpha-1,4-core 2 [cytosol] → glcnac-alpha-1,4-core 2 [extracellular] Closed in the default model.

2430. MAR09669
   core 5 [Golgi apparatus] → core 5 [cytosol] Closed in the default model.

2431. MAR09660
   core 5 [cytosol] → core 5 [extracellular] Closed in the default model.

2432. MAR09670
   core 7 [Golgi apparatus] → core 7 [cytosol] Closed in the default model.

2433. MAR09661
   core 7 [cytosol] → core 7 [extracellular] Closed in the default model.

2434. MAR09671
   core 8 [Golgi apparatus] → core 8 [cytosol] Closed in the default model.

2435. MAR09662
   core 8 [cytosol] → core 8 [extracellular] Closed in the default model.

2436. MAR07182
   G00032 [Golgi apparatus] → G00032 [extracellular] Closed in the default model.

2437. MAR07330
   G00022 [Golgi apparatus] → G00022 [extracellular] Closed in the default model.

2438. MAR07307
   (alpha-D-mannosyl)8-beta-D-mannosyl-diacetylchitobiosyl-L-asparagine (protein) [endoplasmic reticulum] → (alpha-D-mannosyl)8-beta-D-mannosyl-diacetylchitobiosyl-L-asparagine (protein) [Golgi apparatus]
   MetaNetX MNXR101324

2439. MAR01809
   5beta-cholestan-3alpha,7alpha,12alpha-triol [cytosol] → 5beta-cholestan-3alpha,7alpha,12alpha-triol [endoplasmic reticulum]
   MetaNetX MNXR105242 Closed in the default model.

2440. MAR00730
   ceramide pool [cytosol] ⇌ ceramide pool [endoplasmic reticulum]
   Genes: VAPA or CERT1 or VAPB or CSNK1G2 or PPM1L or PRKD1
   Evidence: PMID 10856719
   MetaNetX MNXR96644

2441. MAR00768
   glucosylceramide pool [cytosol] → glucosylceramide pool [endoplasmic reticulum]
   Genes: CERT1
   Evidence: PMID 10856719 Closed in the default model.

2442. MAR00771
   SM pool [cytosol] → SM pool [endoplasmic reticulum]
   MetaNetX MNXR104488 Closed in the default model.

2443. MAR00966
   5(S)-HETE [cytosol] → 5(S)-HETE [endoplasmic reticulum] Closed in the default model.

2444. MAR01143
   5-oxo-6-trans-LTB4 [cytosol] ⇌ 5-oxo-6-trans-LTB4 [endoplasmic reticulum]

2445. MAR01189
   5-oxo-(6E)-12-epi-LTB4 [cytosol] ⇌ 5-oxo-(6E)-12-epi-LTB4 [endoplasmic reticulum]

2446. MAR01240
   10,11-dihydro-20-trihydroxy-LTB4 [endoplasmic reticulum] → 10,11-dihydro-20-trihydroxy-LTB4 [cytosol] Closed in the default model.

2447. MAR01252
   20-CoA-20-oxo-LTB4 [cytosol] → 20-CoA-20-oxo-LTB4 [endoplasmic reticulum] Closed in the default model.

2448. MAR01269
   10,11-dihydro-LTB4-CoA [cytosol] → 10,11-dihydro-LTB4-CoA [endoplasmic reticulum] Closed in the default model.

2449. MAR01392, EC 1.14.99.1
   2 H+ [cytosol] + prostaglandin G1 [cytosol] → H2O [endoplasmic reticulum] + prostaglandin H1 [cytosol]
   Genes: PTGS2 or PTGS1 Closed in the default model.

2450. MAR01937
   pregnenolone [cytosol] → pregnenolone [endoplasmic reticulum] Closed in the default model.

2451. MAR01998
   cortisol [cytosol] ⇌ cortisol [endoplasmic reticulum]

2452. MAR02039
   estrone [cytosol] ⇌ estrone [endoplasmic reticulum]

2453. MAR02066
   estrone-2,3-quinone [cytosol] → estrone-2,3-quinone [endoplasmic reticulum] Closed in the default model.

2454. MAR02081
   estrone-3,4-quinone [cytosol] → estrone-3,4-quinone [endoplasmic reticulum] Closed in the default model.

2455. MAR02092
   17beta-estradiol-3,4-quinone [cytosol] → 17beta-estradiol-3,4-quinone [endoplasmic reticulum] Closed in the default model.

2456. MAR02103
   17beta-estradiol-2,3-quinone [cytosol] → 17beta-estradiol-2,3-quinone [endoplasmic reticulum] Closed in the default model.

2457. MAR02554
   leukotriene B5 [cytosol] ⇌ leukotriene B5 [endoplasmic reticulum]

2458. MAR03953
   6-phospho-D-gluconate [cytosol] ⇌ 6-phospho-D-gluconate [endoplasmic reticulum]

2459. MAR04846
   AMP [cytosol] + ATP [endoplasmic reticulum] → AMP [endoplasmic reticulum] + ATP [cytosol]
   Evidence: PMID 14598172, 18406340, 9759482
   MetaNetX MNXR96124 Closed in the default model.

2460. MAR04856
   glucose-6-phosphate [cytosol] → glucose-6-phosphate [endoplasmic reticulum]
   Genes: GPI or SLC37A4
   Evidence: PMID 11879177, 12062448
   KEGG R02739; MetaNetX MNXR99911, MNXR99915 Closed in the default model.

2461. MAR04876
   ribose-5-phosphate [cytosol] ⇌ ribose-5-phosphate [endoplasmic reticulum]
   MetaNetX MNXR103411

2462. MAR04877
   ribulose-5-phosphate [cytosol] ⇌ ribulose-5-phosphate [endoplasmic reticulum]
   Evidence: PMID 16756494
   MetaNetX MNXR105400

2463. MAR04878
   UDP-glucose [cytosol] → UDP-glucose [endoplasmic reticulum]
   Evidence: PMID 7050120
   MetaNetX MNXR105071 Closed in the default model.

2464. MAR04883
   H2O [cytosol] ⇌ H2O [endoplasmic reticulum]
   Evidence: PMID 3888072, 4684694
   Rhea 29670, 29667; MetaNetX MNXR98641

2465. MAR04894
   O2 [cytosol] ⇌ O2 [endoplasmic reticulum]
   MetaNetX MNXR102090

2466. MAR04906
   ADP [endoplasmic reticulum] + ATP [cytosol] → ADP [cytosol] + ATP [endoplasmic reticulum]
   Genes: NME1-NME2 or NME3 or NME4 or NME5 or NME7 or AK9 or NME6 or NME1 or NME2
   Evidence: PMID 1459, 18406340, 8132483, 14598172
   KEGG R00124; MetaNetX MNXR96123

2467. MAR04913
   CoA [cytosol] ⇌ CoA [endoplasmic reticulum]
   Evidence: PMID 14598172
   MetaNetX MNXR96815

2468. MAR04917
   CO2 [cytosol] ⇌ CO2 [endoplasmic reticulum]
   Evidence: PMID 3888072, 911815
   MetaNetX MNXR96810

2469. MAR04941
   CMP [cytosol] ⇌ CMP [endoplasmic reticulum]
   Evidence: PMID 7325681

2470. MAR05012
   N-acetyl-D-mannosamine [endoplasmic reticulum] → N-acetyl-D-mannosamine [extracellular]
   MetaNetX MNXR95277 Closed in the default model.

2471. MAR05205
   apoA1 [cytosol] → apoA1 [endoplasmic reticulum]
   Evidence: PMID 12006608
   MetaNetX MNXR105391 Closed in the default model.

2472. MAR05245
   VLDL [endoplasmic reticulum] → VLDL [extracellular] Closed in the default model.

2473. MAR00006, EC 3.1.1.34, 3.1.1.23
   VLDL → 10385 TAG-VLDL pool + VLDL remnant  (extracellular)
   Genes: MGLL or ABHD12 or SDC1 or HSPG2 or ABHD6 or LPL or GPIHBP1 Closed in the default model.

2474. MAR00007, EC 3.1.1.34
   H2O + TAG-VLDL pool → 1,2-diacylglycerol-VLDL pool + fatty acid-VLDL pool  (extracellular)
   Genes: LPL
   KEGG R02250 Closed in the default model.

2475. MAR00008, EC 3.1.1.34
   1,2-diacylglycerol-VLDL pool + H2O → 1-acylglycerol-VLDL pool + fatty acid-VLDL pool  (extracellular)
   Genes: LPL
   KEGG R02687 Closed in the default model.

2476. MAR00009
   1-acylglycerol-VLDL pool [extracellular] → 1-acylglycerol-VLDL pool [cytosol] Closed in the default model.

2477. Triacylglycerol Transport (MAR01728), EC 3.1.6.2
   TAG-VLDL pool [extracellular] → TAG-VLDL pool [cytosol]
   MetaNetX MNXR104712 Closed in the default model.

2478. Export of Triglyceride (MAR07441)
   TAG-VLDL pool [cytosol] → TAG-VLDL pool [extracellular] Closed in the default model.

2479. TAG-VLDL pool transport (Cytosol to Endoplasmic reticulum) (MAR10041)
   TAG-VLDL pool [cytosol] → TAG-VLDL pool [endoplasmic reticulum] Closed in the default model.

2480. MAR05241
   VLDL remnant [extracellular] → VLDL remnant [lysosome]
   Genes: LDLR Closed in the default model.

2481. MAR05342
   H+ [cytosol] + Pi [cytosol] ⇌ H+ [endoplasmic reticulum] + Pi [endoplasmic reticulum]
   Genes: SLC17A7 or SLC17A3
   Evidence: PMID 8691743
   Rhea 29942, 29939; MetaNetX MNXR102871

2482. MAR05347
   PPi [cytosol] → PPi [endoplasmic reticulum]
   Evidence: PMID 3031070, 6253473
   MetaNetX MNXR103112 Closed in the default model.

2483. MAR05354
   CDP-choline [cytosol] → CDP-choline [endoplasmic reticulum]
   MetaNetX MNXR105436 Closed in the default model.

2484. MAR06386
   glucose-6-phosphate [cytosol] + Pi [endoplasmic reticulum] → glucose-6-phosphate [endoplasmic reticulum] + Pi [cytosol]
   Genes: SLC37A4
   Evidence: PMID 12811562
   MetaNetX MNXR99914

2485. MAR06387
   Na+ [cytosol] + Pi [cytosol] → Na+ [endoplasmic reticulum] + Pi [endoplasmic reticulum]
   Evidence: PMID 17466261
   MetaNetX MNXR102849 Closed in the default model.

2486. MAR06388
   Pi [endoplasmic reticulum] + PPi [cytosol] → Pi [cytosol] + PPi [endoplasmic reticulum]
   Evidence: PMID 8691743
   MetaNetX MNXR106329 Closed in the default model.

2487. MAR06425
   alpha-tocotrienol [cytosol] → alpha-tocotrienol [endoplasmic reticulum] Closed in the default model.

2488. MAR06430
   13-carboxy-alpha-tocotrienol [endoplasmic reticulum] → 13-carboxy-alpha-tocotrienol [cytosol] Closed in the default model.

2489. MAR06431
   13-carboxy-alpha-tocotrienol [cytosol] → 13-carboxy-alpha-tocotrienol [mitochondria]

2490. MAR06445
   13-carboxy-gamma-tocotrienol [endoplasmic reticulum] → 13-carboxy-gamma-tocotrienol [cytosol] Closed in the default model.

2491. MAR06446
   13-carboxy-gamma-tocotrienol [cytosol] → 13-carboxy-gamma-tocotrienol [mitochondria] Closed in the default model.

2492. MAR06463
   gamma-tocopherol [cytosol] → gamma-tocopherol [endoplasmic reticulum] Closed in the default model.

2493. MAR06468
   13-carboxy-gamma-tocopherol [cytosol] → 13-carboxy-gamma-tocopherol [endoplasmic reticulum] Closed in the default model.

2494. MAR06475
   alpha-tocopherol [cytosol] → alpha-tocopherol [endoplasmic reticulum] Closed in the default model.

2495. MAR06480
   13-carboxy-alpha-tocopherol [endoplasmic reticulum] → 13-carboxy-alpha-tocopherol [cytosol] Closed in the default model.

2496. MAR06481
   13-carboxy-alpha-tocopherol [cytosol] → 13-carboxy-alpha-tocopherol [mitochondria]

2497. MAR07257
   dolichyl-phosphate [endoplasmic reticulum] → dolichyl-phosphate [cytosol]
   MetaNetX MNXR97746

2498. MAR07262
   dolichol [cytosol] → dolichol [endoplasmic reticulum]
   MetaNetX MNXR97703 Closed in the default model.

2499. MAR07272
   dolichyl-phosphate-D-mannose [cytosol] → dolichyl-phosphate-D-mannose [endoplasmic reticulum]
   MetaNetX MNXR97709

2500. MAR07273
   G00006 [cytosol] → G00006 [endoplasmic reticulum]

2501. MAR07766
   SAM [cytosol] → SAM [endoplasmic reticulum]
   MetaNetX MNXR95809 Closed in the default model.

2502. MAR07768
   SAH [cytosol] → SAH [endoplasmic reticulum]
   MetaNetX MNXR95626 Closed in the default model.

2503. MAR07772
   NAD+ [endoplasmic reticulum] → NAD+ [cytosol]
   MetaNetX MNXR101900 Closed in the default model.

2504. MAR07776
   NADH [cytosol] → NADH [endoplasmic reticulum]
   MetaNetX MNXR101881 Closed in the default model.

2505. MAR07778
   NADP+ [endoplasmic reticulum] → NADP+ [cytosol]
   MetaNetX MNXR101896 Closed in the default model.

2506. MAR07780
   NADPH [cytosol] → NADPH [endoplasmic reticulum]
   MetaNetX MNXR101894 Closed in the default model.

2507. MAR07789
   FADH2 [cytosol] → FADH2 [endoplasmic reticulum]
   MetaNetX MNXR99212

2508. MAR07791
   FAD [endoplasmic reticulum] → FAD [cytosol]
   MetaNetX MNXR99217

2509. MAR07929
   11-deoxycortisol [cytosol] ⇌ 11-deoxycortisol [endoplasmic reticulum]
   MetaNetX MNXR94673

2510. MAR07933
   11-deoxycorticosterone [cytosol] → 11-deoxycorticosterone [endoplasmic reticulum]
   MetaNetX MNXR94674 Closed in the default model.

2511. MAR07947
   pregnenolone sulfate [cytosol] → pregnenolone sulfate [endoplasmic reticulum] Closed in the default model.

2512. MAR07953
   dehydroepiandrosterone [cytosol] → dehydroepiandrosterone [endoplasmic reticulum]
   MetaNetX MNXR97404 Closed in the default model.

2513. MAR07956
   testosterone [cytosol] → testosterone [endoplasmic reticulum]
   MetaNetX MNXR104959 Closed in the default model.

2514. MAR07960
   6beta-hydroxytestosterone [cytosol] → 6beta-hydroxytestosterone [endoplasmic reticulum]
   MetaNetX MNXR95098 Closed in the default model.

2515. MAR07963
   estrone-glucuronide [cytosol] → estrone-glucuronide [endoplasmic reticulum]
   MetaNetX MNXR97962 Closed in the default model.

2516. MAR07966
   androsterone-glucuronide [cytosol] ⇌ androsterone-glucuronide [endoplasmic reticulum]
   MetaNetX MNXR95837

2517. MAR07969
   estradiol-17beta [cytosol] ⇌ estradiol-17beta [endoplasmic reticulum]
   MetaNetX MNXR97957

2518. MAR07981
   etiocholan-3alpha-ol-17-one 3-glucuronide [cytosol] ⇌ etiocholan-3alpha-ol-17-one 3-glucuronide [endoplasmic reticulum]
   MetaNetX MNXR95624

2519. MAR07983
   estriol [cytosol] ⇌ estriol [endoplasmic reticulum]
   MetaNetX MNXR97960

2520. MAR07985
   16-glucuronide-estriol [cytosol] → 16-glucuronide-estriol [endoplasmic reticulum]
   MetaNetX MNXR97959 Closed in the default model.

2521. MAR07988
   5-alpha-dihydrotestosterone [cytosol] → 5-alpha-dihydrotestosterone [endoplasmic reticulum]
   MetaNetX MNXR95060 Closed in the default model.

2522. MAR07989
   5alpha-dihydrotestosterone-glucuronide [cytosol] → 5alpha-dihydrotestosterone-glucuronide [endoplasmic reticulum]
   MetaNetX MNXR95057 Closed in the default model.

2523. MAR08030
   N6,N6,N6-trimethyl-L-lysine [endoplasmic reticulum] → N6,N6,N6-trimethyl-L-lysine [cytosol]
   MetaNetX MNXR104900

2524. Transport of N6, N6, N6-Trimethyl-L-Lysine, Diffusion (MAR10405)
   N6,N6,N6-trimethyl-L-lysine [cytosol] ⇌ N6,N6,N6-trimethyl-L-lysine [extracellular]

2525. MAR08058
   ebastine [cytosol] → ebastine [endoplasmic reticulum]
   MetaNetX MNXR96687 Closed in the default model.

2526. MAR08060
   hydroxylated-ebastine [cytosol] → hydroxylated-ebastine [endoplasmic reticulum]
   MetaNetX MNXR97870 Closed in the default model.

2527. MAR08234
   sphingosine-1-phosphate [cytosol] ⇌ sphingosine-1-phosphate [endoplasmic reticulum]
   MetaNetX MNXR104490

2528. MAR08236
   sphingosine [cytosol] → sphingosine [endoplasmic reticulum]
   MetaNetX MNXR104484 Closed in the default model.

2529. MAR08239
   sphinganine-1-phosphate [cytosol] → sphinganine-1-phosphate [endoplasmic reticulum]
   MetaNetX MNXR104482 Closed in the default model.

2530. MAR08347
   L-gulono-1,4-lactone [cytosol] → L-gulono-1,4-lactone [endoplasmic reticulum]
   MetaNetX MNXR100470 Closed in the default model.

2531. MAR08350
   D-glucurono-6,3-lactone [cytosol] → D-glucurono-6,3-lactone [endoplasmic reticulum]
   MetaNetX MNXR100149 Closed in the default model.

2532. MAR08351
   L-gulonate [endoplasmic reticulum] → L-gulonate [cytosol]
   MetaNetX MNXR100474

2533. MAR08358
   acetaldehyde [cytosol] ⇌ acetaldehyde [endoplasmic reticulum]
   MetaNetX MNXR95212

2534. MAR08382
   glucosaminyl-acylphosphatidylinositol [cytosol] → glucosaminyl-acylphosphatidylinositol [endoplasmic reticulum]
   MetaNetX MNXR99926

2535. MAR08594
   androsterone [cytosol] ⇌ androsterone [endoplasmic reticulum]
   MetaNetX MNXR95838

2536. MAR08715
   retinoyl-glucuronide [endoplasmic reticulum] → retinoyl-glucuronide [cytosol]
   MetaNetX MNXR104009